Cardiolipin Biosynthesis CL(13:0/a-13:0/i-15:0/21:0) (SMP0270720)

Organism: Mus musculus
Category: Metabolite Pathway / Metabolic

Summary
Cardiolipin (CL) is an important component of the inner mitochondrial membrane where it constitutes about 20% of the total lipid composition. It is essential for the optimal function of numerous enzymes that are involved in mitochondrial energy metabolism (Wikipedia). Cardiolipin biosynthesis occurs mainly in the mitochondria, but there also exists an alternative synthesis route for CDP-diacylglycerol that takes place in the endoplasmic reticulum. This second route may supplement this pathway. All membrane-localized enzymes are coloured dark green in the image. First, dihydroxyacetone phosphate (or glycerone phosphate) from glycolysis is used by the cytosolic enzyme glycerol-3-phosphate dehydrogenase [NAD(+)] to synthesize sn-glycerol 3-phosphate. Second, the mitochondrial outer membrane enzyme glycerol-3-phosphate acyltransferase esterifies an acyl-group to the sn-1 position of sn-glycerol 3-phosphate to form 1-acyl-sn-glycerol 3-phosphate (lysophosphatidic acid or LPA). Third, the enzyme 1-acyl-sn-glycerol-3-phosphate acyltransferase converts LPA into phosphatidic acid (PA or 1,2-diacyl-sn-glycerol 3-phosphate) by esterifying an acyl-group to the sn-2 position of the glycerol backbone. PA is then transferred to the inner mitochondrial membrane to continue cardiolipin synthesis. Fourth, magnesium-dependent phosphatidate cytidylyltransferase catalyzes the conversion of PA into CDP-diacylglycerol. Fifth, CDP-diacylglycerol--glycerol-3-phosphate 3-phosphatidyltransferase synthesizes phosphatidylglycerophosphate (PGP). Sixth, phosphatidylglycerophosphatase and protein-tyrosine phosphatase dephosphorylates PGP to form phosphatidylglycerol (PG). Last, cardiolipin synthase catalyzes the synthesis of cardiolipin by transferring a phosphatidyl group from a second CDP-diacylglycerol to PG. It requires a divalent metal cation cofactor.

Proteins
Glycerol-3-phosphate dehydrogenase [NAD(+)], cytoplasmic (Gpd1, P13707); Glycerol-3-phosphate dehydrogenase [NAD(+)], cytoplasmic (Gpd1, Q5DTS5); 1-Acyl-sn-glycerol-3-phosphate acyltransferase epsilon (Agpat5, Q9D1E8); 1-acyl-sn-glycerol-3-phosphate acyltransferase epsilon (Agpat5, Q8CGN6); Phosphatidate cytidylyltransferase 2 (Cds2, Q99L43); Phosphatidate cytidylyltransferase 2 (Cds2, Q6NSU1); CDP-diacylglycerol--glycerol-3-phosphate 3-phosphatidyltransferase, mitochondrial (Pgs1, Q8BHF7); CDP-diacylglycerol--glycerol-3-phosphate 3-phosphatidyltransferase, mitochondrial (Pgs1, Q8R4R7); Phosphatidylglycerophosphatase and protein-tyrosine phosphatase 1 (Ptpmt1, Q66GT5); Phosphatidylglycerophosphatase and protein-tyrosine phosphatase 1 (Ptpmt1, Q9D622); Glycerol-3-phosphate acyltransferase; Cardiolipin synthase

Genes in the diagram
Gpam, Crls1

Metabolites
Anteisotridecanoyl-CoA; Coenzyme A; Cytidine monophosphate; Cytidine triphosphate; Dihydroxyacetone phosphate; Glycerol 3-phosphate; Hydrogen Ion; NAD; NADH; PG(16:0/16:0); Phosphate; Pyrophosphate; Tridecanoyl-CoA; Water

Reactions among these elements
1. Dihydroxyacetone phosphate + NADH => Glycerol 3-phosphate + NAD; catalysed by Glycerol-3-phosphate dehydrogenase [NAD(+)], cytoplasmic (Gpd1)

References
PMID 3027100, PMID 3755721, PMID 3015943, PMID 1721057, PMID 16682971, PMID 16141072